One subsystem of Results_151015_negative_control_0.25_iMM904_NADcorrected_1127_FTHFLm_YPD_g_m_n_c (tlawrence3/Tasmanian-Devil), a genome-scale metabolic model of Saccharomyces cerevisiae S288C: 4 reactions.
The model file names no subsystems; reactions are grouped by the subsystem or pathway that their identifiers have in BiGG, VMH, KEGG or MetaCyc, so a group may be only a fragment of its pathway.

reaction | equation | compartment | EC | gene rule | PMID
CO2 nuclear transport via diffusion | CO2 [nucleus] <=> CO2 [cytosol] | several | - | - | -
Bicarbonate nuclear transport via diffusion | Bicarbonate [cytosol] <=> Bicarbonate [nucleus] | several | - | - | -
Aspartate nuclear transport via proton symport | L_Aspartate [cytosol] <=> L_Aspartate [nucleus] | several | - | - | -
L aspartate nuclear transport via diffusion | L_Aspartate [nucleus] <=> L_Aspartate [cytosol] | several | - | - | -

Subsystem: Transport, Nuclear